Phenylalanine metabolism in Cutibacterium acnes HL030PA1
Subsystem of AGORA2 Cutibacterium acnes HL030PA1, a genome-scale metabolic model of Cutibacterium acnes HL030PA1, version 2.01. It holds 14 reactions and 19 genes.

1. 3-deoxy-D-arabino-heptulosonate 7-phosphate synthetase (DDPA), EC 4.1.2.15
   D-Erythrose 4-phosphate + H2O + Phosphoenolpyruvate => 2-Dehydro-3-deoxy-D-arabino-heptonate 7-phosphate + phosphate  (cytosol)
   Genes: unknown genes and HMPREF9601_RS07210
   MetaNetX MNXR1486

2. 3-dehydroquinate synthase (DHQS), EC 4.2.3.4
   2-Dehydro-3-deoxy-D-arabino-heptonate 7-phosphate => 3-Dehydroquinate + phosphate  (cytosol)
   Genes: WP_002516868.1 or WP_002517435.1 or HMPREF9601_RS01560
   MetaNetX MNXR1594

3. 3-dehydroquinate dehydratase, irreversible (DHQTi), EC 4.2.1.10
   3-Dehydroquinate => 3-Dehydroshikimate + H2O  (cytosol)
   Genes: HMPREF9601_RS03590 or WP_002514685.1
   MetaNetX MNXR55233

4. shikimate dehydrogenase (SHK3Dr), EC 1.1.1.25
   3-Dehydroshikimate + H+ + NADPH <=> NADP+ + Shikimate  (cytosol)
   Genes: HMPREF9601_RS01550 or WP_002516773.1
   MetaNetX MNXR55917

5. shikimate kinase (SHKK), EC 2.7.1.71
   ATP + Shikimate => ADP + H+ + Shikimate 5-phosphate  (cytosol)
   Genes: 765103.3.2134_1.peg
   MetaNetX MNXR4842

6. 3-phosphoshikimate 1-carboxyvinyltransferase (PSCVT), EC 2.5.1.19
   Phosphoenolpyruvate + Shikimate 5-phosphate <=> 5-O-(1-Carboxyvinyl)-3-phosphoshikimate + phosphate  (cytosol)
   Genes: 765103.3.2047.peg
   MetaNetX MNXR4464

7. chorismate synthase (CHORS), EC 4.2.3.5
   5-O-(1-Carboxyvinyl)-3-phosphoshikimate => chorismate + phosphate  (cytosol)
   Genes: 765103.3.2135.peg
   MetaNetX MNXR1160

8. chorismate mutase (CHORM), EC 5.4.99.5
   chorismate => Prephenate  (cytosol)
   Genes: 765103.3.1759_10.peg
   MetaNetX MNXR1159

9. L-arogenate:2-oxoglutarate aminotransferase (LARGNAT), EC 2.6.1.57
   L-Arogenate + Oxaloacetate <=> L-aspartate + Prephenate  (cytosol)
   Genes: 765103.3.2164_20.peg or 765103.3.2454_21.peg or 765103.3.486_17.peg
   MetaNetX MNXR8691

10. 2-hydroxy-6-ketonona-2,4-dienedioic acid hydrolase (HKNDDH), EC 3.7.1.-
   H2O + 2-Hydroxy-6-oxonona-2,4-diene-1,9-dioate => H+ + 2-Oxopent-4-enoate + Succinate  (cytosol)
   Genes: HMPREF9601_RS04605
   MetaNetX MNXR71753

11. 2-hydroxy-6-ketononotrienedioate hydrolase (HKNTDH), EC 3.7.1.14
   H2O + 2-hydroxy-6-ketononatrienedioate => Fumarate + H+ + 2-Oxopent-4-enoate  (cytosol)
   Genes: HMPREF9601_RS04605
   MetaNetX MNXR79300

12. Phenylalanine Transaminase (PHETA1), EC 2.6.1.1, 2.6.1.42, 2.6.1.5, 2.6.1.57, 2.6.1.58, 2.6.1.9
   2-Oxoglutarate + L-phenylalanine <=> L-glutamate + keto-phenylpyruvate  (cytosol)
   Genes: 765103.3.2164_20.peg or 765103.3.2454_21.peg or 765103.3.486_17.peg
   Rhea 25155; KEGG R00694; MetaNetX MNXR102631

13. Phenylpyruvate:Oxygen Oxidoreductase (Hydroxylating, Decarboxylating) (PPOR), EC 1.13.11.27
   O2 + keto-phenylpyruvate => 2-Hydroxyphenylacetate + CO2  (cytosol)
   Genes: HMPREF9601_RS04395 or HMPREF9601_RS04395
   Rhea 31110; KEGG R01372; MetaNetX MNXR103126

14. L-Phenylalanine ammonia-lyase (PhAL)
   L-phenylalanine <=> trans-Cinnamate + Ammonium  (cytosol)
   Genes: HMPREF9601_RS09860 or WP_002518175.1

Genes: 765103.3.1759_10.peg, 765103.3.2135.peg, HMPREF9601_RS07210, WP_002516868.1, WP_002517435.1, HMPREF9601_RS01560, HMPREF9601_RS03590, WP_002514685.1, HMPREF9601_RS04605, 765103.3.2164_20.peg, 765103.3.2454_21.peg, 765103.3.486_17.peg, HMPREF9601_RS04395, 765103.3.2047.peg, HMPREF9601_RS09860, WP_002518175.1, HMPREF9601_RS01550, WP_002516773.1, 765103.3.2134_1.peg